SRR9222208.asm1 (Gibbons-Lab/2021_microbiome_course_data): Citric Acid Cycle
Organism: an organism or community that the file does not name
13 reactions and 13 genes.
The model file names no subsystems; reactions are grouped by the subsystem or pathway that their identifiers have in BiGG, VMH, KEGG or MetaCyc, so a group may be only a fragment of its pathway.

reaction | equation | compartment | EC | gene rule | PMID
2-Oxogluterate dehydrogenase | 2-Oxoglutarate + Coenzyme A + Nicotinamide adenine dinucleotide → CO2 + Nicotinamide adenine dinucleotide - reduced + Succinyl-CoA | cytosol | 1.2.1.52, 1.2.4.2, 1.8.1.4, 2.3.1.61 | k141_1085_80 or k141_1085_81 or (k141_1085_80 and k141_1085_81) | -
FRD | Flavin adenine dinucleotide reduced + Fumarate → Flavin adenine dinucleotide oxidized + Succinate | cytosol | 1.3.5.1 | k141_1438_73 | -
Fumarate reductase | Fumarate + Menaquinol 8 → Menaquinone 8 + Succinate | cytosol | - | k141_1438_73 | -
Fumarate reductase | 2-Demethylmenaquinol 8 + Fumarate → 2-Demethylmenaquinone 8 + Succinate | cytosol | 1.3.99.1 | k141_1438_73 | -
Fumarase | Fumarate + H2O ⇌ L-Malate | cytosol | 4.2.1.2 | k141_454_19 | -
Malate dehydrogenase | L-Malate + Nicotinamide adenine dinucleotide ⇌ H+ + Nicotinamide adenine dinucleotide - reduced + Oxaloacetate | cytosol | 1.1.1.299, 1.1.1.37 | k141_1148_64 or k141_1301_117 | -
Citrate synthase | Acetyl-CoA + H2O + Oxaloacetate → Citrate + Coenzyme A + H+ | cytosol | 2.3.3.1, 2.3.3.16, 2.3.3.3 | k141_418_1 | -
Aconitate hydratase | Citrate ⇌ Isocitrate | cytosol | 4.2.1.3 | k141_418_2 | -
Aconitase (half-reaction B, Isocitrate hydro-lyase) | Cis-Aconitate + H2O ⇌ Isocitrate | cytosol | 4.2.1.3 | k141_418_2 | -
Aconitase (half-reaction A, Citrate hydro-lyase) | Citrate ⇌ Cis-Aconitate + H2O | cytosol | 4.2.1.3 | k141_418_2 | -
Citrate lyase | Citrate → Acetate + Oxaloacetate | cytosol | 4.1.3.6 | k141_1258_25 or (k141_1258_24 and k141_1258_25 and k141_1258_26) or (k141_1258_24 and k141_1258_25 and k141_1258_26 and k141_1258_27) | -
2 oxoglutarate decarboxylase | 2-Oxoglutarate + H+ → CO2 + Succinic semialdehyde | cytosol | 4.1.1.71 | k141_1258_42 | -
Succinate dehydrogenase | Flavin adenine dinucleotide reduced + Fumarate → Flavin adenine dinucleotide oxidized + Succinate | cytosol | 1.3.5.1 | k141_1438_73 | -